One subsystem of AGORA2 Lactobacillus reuteri DSM 20016, a genome-scale metabolic model of Lactobacillus reuteri DSM 20016, version 2.01: 3 reactions and 2 genes.
Reactions are grouped by the subsystem they have in other AGORA2 strains.

- D-arabino-6-Phospho-hex-3-ulose ⇌ D-Fructose 6-phosphate in the cytoplasm. 6-phospho-3-hexuloisomerase (EC 5.3.1.27), encoded by WP_003669209.1.
- alpha,beta-Dihydroxyethyl-ThDP + formaldehyde ⇌ glycerone + proton + Thiamine diphosphate in the cytoplasm. alpha,beta-Dihydroxyethyl-TPP:formaldehyde glycolaldehydetransferase, encoded by WP_003667808.1.
- formaldehyde + D-xylulose 5-phosphate(2-) ⇌ glycerone + Glyceraldehyde 3-phosphate in the cytoplasm. D-Xylulose-5-phosphate:formaldehyde glycolaldehydetransferase, encoded by WP_003667808.1.

Subsystem: Methane metabolism